Pathway: Metabolic pathways - Eucalyptus grandis (rose gum) (part 2 of 13)
KEGG pathway egr01100
Organism: Eucalyptus grandis (rose gum) (Eukaryotes > Plants > Eudicots > Myrtle family)
Projected from a reference pathway through KEGG orthologs, so not all of it need apply to this organism.

[N-glycan precursor biosynthesis (module M00055, complete in this genome)]
(13) Dolichyl beta-D-glucosyl phosphate + (GlcNAc)2 (Man)9 (PP-Dol)1 <=> (Glc)1 (GlcNAc)2 (Man)9 (PP-Dol)1. Dolichyl D-glucosyl phosphate + G00007 <=> Dolichyl phosphate + G10598 (R06262, EC 2.4.1.267). Catalysed by alpha-1,3-glucosyltransferase: 104449421.
(14) (Glc)1 (GlcNAc)2 (Man)9 (PP-Dol)1 <=> (Glc)2 (GlcNAc)2 (Man)9 (PP-Dol)1. Dolichyl D-glucosyl phosphate + G10598 <=> Dolichyl phosphate + G10599 (R06263, EC 2.4.1.265). Catalysed by alpha-1,3-glucosyltransferase: 104444500.
(15) (Glc)2 (GlcNAc)2 (Man)9 (PP-Dol)1 <=> (Glc)3 (GlcNAc)2 (Man)9 (PP-Dol)1. Dolichyl D-glucosyl phosphate + G10599 <=> Dolichyl phosphate + G00008 (R06264, EC 2.4.1.256). Catalysed by alpha-1,2-glucosyltransferase: 104426472.

[Reductive pentose phosphate cycle (Calvin cycle) (module M00165, complete in this genome)]
(1) CO2 + D-Ribulose 1,5-bisphosphate <=> 3-Phospho-D-glycerate. D-Ribulose 1,5-bisphosphate + CO2 + H2O <=> 2 3-Phospho-D-glycerate (R00024, EC 4.1.1.39). Catalysed by ribulose-bisphosphate carboxylase large chain: 120293752, 120295293, rbcL (9829664); ribulose-bisphosphate carboxylase small chain: 104422107, 104425787, 104433278, 104435953, 120293853.
(2) 3-Phospho-D-glycerate <=> 3-Phospho-D-glyceroyl phosphate. ATP + 3-Phospho-D-glycerate <=> ADP + 3-Phospho-D-glyceroyl phosphate (R01512, EC 2.7.2.3). Catalysed by phosphoglycerate kinase: 104439613, 104448686, 104451033.
(3) 3-Phospho-D-glyceroyl phosphate <=> D-Glyceraldehyde 3-phosphate. D-Glyceraldehyde 3-phosphate + Orthophosphate + NAD+ <=> 3-Phospho-D-glyceroyl phosphate + NADH + H+ (R01061, EC 1.2.1.12). Catalysed by glyceraldehyde 3-phosphate dehydrogenase (phosphorylating): 104415712, 104417117, 104422675, 104423920, 104451034, 120287593. Alternatively: D-Glyceraldehyde 3-phosphate + Orthophosphate + NADP+ <=> 3-Phospho-D-glyceroyl phosphate + NADPH + H+ (R01063, EC 1.2.1.13). Catalysed by glyceraldehyde-3-phosphate dehydrogenase (NADP+) (phosphorylating): 104419073, 104448945.
(4) D-Glyceraldehyde 3-phosphate <=> Glycerone phosphate (R01015, EC 5.3.1.1). Catalysed by triosephosphate isomerase (TIM): 104418911, 104420884, 104422491.
(5) D-Glyceraldehyde 3-phosphate + Glycerone phosphate <=> D-Fructose 1,6-bisphosphate. D-Fructose 1,6-bisphosphate <=> Glycerone phosphate + D-Glyceraldehyde 3-phosphate (R01068, EC 4.1.2.13). Catalysed by fructose-bisphosphate aldolase, class I: 104418880, 104425668, 104433167, 104434011, 104438376, 104449094, 104453379, 104456250, 120286975, 120286981, 120286985, 120286990, 120294513.
(6) D-Fructose 1,6-bisphosphate <=> D-Fructose 6-phosphate. D-Fructose 1,6-bisphosphate + H2O <=> D-Fructose 6-phosphate + Orthophosphate (R00762, EC 3.1.3.11). Catalysed by fructose-1,6-bisphosphatase I: 104419879, 104433100, 104433102, 104449602.
(7) D-Fructose 6-phosphate + D-Glyceraldehyde 3-phosphate <=> D-Erythrose 4-phosphate + D-Xylulose 5-phosphate (R01067, EC 2.2.1.1). Catalysed by transketolase: 104421781, 104442251, 104442252.
(8) D-Erythrose 4-phosphate + Glycerone phosphate <=> Sedoheptulose 1,7-bisphosphate. Sedoheptulose 1,7-bisphosphate <=> Glycerone phosphate + D-Erythrose 4-phosphate (R01829, EC 4.1.2.13). Catalysed by fructose-bisphosphate aldolase, class I: 104418880, 104425668, 104433167, 104434011, 104438376, 104449094, 104453379, 104456250, 120286975, 120286981, 120286985, 120286990, 120294513.
(9) From the product of step 7: D-Erythrose 4-phosphate + D-Fructose 6-phosphate <=> Sedoheptulose 7-phosphate + D-Glyceraldehyde 3-phosphate. Sedoheptulose 7-phosphate + D-Glyceraldehyde 3-phosphate <=> D-Erythrose 4-phosphate + D-Fructose 6-phosphate (R08575, EC 2.2.1.2). Catalysed by transaldolase: 104441884, 104453564.
(10) From the product of step 8: Sedoheptulose 1,7-bisphosphate <=> Sedoheptulose 7-phosphate. Sedoheptulose 1,7-bisphosphate + H2O <=> Sedoheptulose 7-phosphate + Orthophosphate (R01845, EC 3.1.3.37). Catalysed by sedoheptulose-bisphosphatase: 104421115.
(11) Sedoheptulose 7-phosphate + D-Glyceraldehyde 3-phosphate <=> D-Ribose 5-phosphate + D-Xylulose 5-phosphate (R01641, EC 2.2.1.1). Catalysed by transketolase: 104421781, 104442251, 104442252.
(12) D-Ribose 5-phosphate <=> D-Ribulose 5-phosphate (R01056, EC 5.3.1.6). Catalysed by ribose 5-phosphate isomerase A: 104432508, 104441239, 104453734.
(13) From the product of step 11: D-Xylulose 5-phosphate <=> D-Ribulose 5-phosphate. D-Ribulose 5-phosphate <=> D-Xylulose 5-phosphate (R01529, EC 5.1.3.1). Catalysed by ribulose-phosphate 3-epimerase: 104419149, 104420003, 104425987.
(14) D-Ribulose 5-phosphate <=> D-Ribulose 1,5-bisphosphate. ATP + D-Ribulose 5-phosphate <=> ADP + D-Ribulose 1,5-bisphosphate (R01523, EC 2.7.1.19). Catalysed by phosphoribulokinase: 104442381, 104444259.

[Monolignol biosynthesis, phenylalanine/tyrosine => monolignol (module M00039, complete in this genome)]
(1) L-Phenylalanine <=> trans-Cinnamate. L-Phenylalanine <=> trans-Cinnamate + Ammonia (R00697, EC 4.3.1.24). Catalysed by phenylalanine ammonia-lyase: 104421642, 104421783, 104438154, 104454225, 104454226, 104454227, 104454228, 104454229, 104454954, 120289656, 120290387.
(2) trans-Cinnamate <=> 4-Coumarate. trans-Cinnamate + [Reduced NADPH---hemoprotein reductase] + Oxygen <=> 4-Coumarate + [Oxidized NADPH---hemoprotein reductase] + H2O (R02253, EC 1.14.14.91). Catalysed by trans-cinnamate 4-monooxygenase: 104422338, 104435887.
(3) New starting compound: L-Tyrosine <=> 4-Coumarate. Reaction R00737. No gene is listed for this step.
(4) 4-Coumarate <=> p-Coumaroyl-CoA. ATP + 4-Coumarate + CoA <=> AMP + Diphosphate + p-Coumaroyl-CoA (R01616, EC 6.2.1.12). Catalysed by 4-coumarate--CoA ligase: 104417080, 104424278, 104426337, 104426338, 104431583, 104433684, 104434065, 104437368, 104442380, 120292166.
(5) p-Coumaroyl-CoA <=> 4-Hydroxycinnamyl aldehyde. 4-Hydroxycinnamyl aldehyde + CoA + NADP+ <=> p-Coumaroyl-CoA + NADPH + H+ (R01615, EC 1.2.1.44). Catalysed by cinnamoyl-CoA reductase: 104423225.
(6) 4-Hydroxycinnamyl aldehyde <=> 4-Coumaryl alcohol. 4-Hydroxycinnamyl aldehyde + NADPH + H+ <=> 4-Coumaryl alcohol + NADP+ (R07437, EC 1.1.1.195). Catalysed by cinnamyl-alcohol dehydrogenase: 104414609, 104415853, 104444152, 104444153, 104444157, 104444159, 104444160, 104444164, 104444165, 104448860, 104448863, 104448865, 120288205; cinnamyl-alcohol dehydrogenase: 104440649, 104441570, 104441572, 104441573, 104441575, 120291593, 120293398.
(7) From the product of step 4: p-Coumaroyl-CoA <=> 4-Coumaroylshikimate. p-Coumaroyl-CoA + Shikimate <=> CoA + 4-Coumaroylshikimate (R02416, EC 2.3.1.133). Catalysed by shikimate O-hydroxycinnamoyltransferase: 104423238, 104424200, 104426975, 104430095, 104431840, 104431976, 104433451, 104433455, 104434025, 104435605, 104439594, 104439596, 104440492, 104450635, 104450636, 104450637, 104450643, 104452878, 104453243, 104455130, 104455132, 104455140, 104455389, 104455391, 104455394, 104455396, 104455397, 120291590, 120294767, 120295924, 120295943, 120296044, 120296045, 120296048, 120296049.
(8) 4-Coumaroylshikimate <=> 5-O-Caffeoylshikimic acid. 4-Coumaroylshikimate + [Reduced NADPH---hemoprotein reductase] + Oxygen <=> 5-O-Caffeoylshikimic acid + [Oxidized NADPH---hemoprotein reductase] + H2O (R06582, EC 1.14.14.96). Catalysed by 5-O-(4-coumaroyl)-D-quinate 3'-monooxygenase: 104443712, 104443731, 104443755, 104454510.
(9) 5-O-Caffeoylshikimic acid <=> Caffeoyl-CoA. 5-O-Caffeoylshikimic acid + CoA <=> Caffeoyl-CoA + Shikimate (R07433, EC 2.3.1.133). Catalysed by shikimate O-hydroxycinnamoyltransferase: 104423238, 104424200, 104426975, 104430095, 104431840, 104431976, 104433451, 104433455, 104434025, 104435605, 104439594, 104439596, 104440492, 104450635, 104450636, 104450637, 104450643, 104452878, 104453243, 104455130, 104455132, 104455140, 104455389, 104455391, 104455394, 104455396, 104455397, 120291590, 120294767, 120295924, 120295943, 120296044, 120296045, 120296048, 120296049.
(10) Caffeoyl-CoA <=> Feruloyl-CoA. S-Adenosyl-L-methionine + Caffeoyl-CoA <=> S-Adenosyl-L-homocysteine + Feruloyl-CoA (R01942, EC 2.1.1.104). Catalysed by caffeoyl-CoA O-methyltransferase: 104415687, 104418719, 104435432, 104436513, 104436514, 104436516, 104439026, 104440294, 104440305, 104453188, 120287617.
(11) Feruloyl-CoA <=> Coniferyl aldehyde. Coniferyl aldehyde + CoA + NADP+ <=> Feruloyl-CoA + NADPH + H+ (R02193, EC 1.2.1.44). Catalysed by cinnamoyl-CoA reductase: 104423225.
(12) Coniferyl aldehyde <=> Coniferyl alcohol. Coniferyl alcohol + NADP+ <=> Coniferyl aldehyde + NADPH + H+ (R02593, EC 1.1.1.195). Catalysed by cinnamyl-alcohol dehydrogenase: 104414609, 104415853, 104444152, 104444153, 104444157, 104444159, 104444160, 104444164, 104444165, 104448860, 104448863, 104448865, 120288205; cinnamyl-alcohol dehydrogenase: 104440649, 104441570, 104441572, 104441573, 104441575, 120291593, 120293398.
(13) From the product of step 11: Coniferyl aldehyde <=> 5-Hydroxyconiferaldehyde. Coniferyl aldehyde + NADPH + H+ + Oxygen <=> 5-Hydroxyconiferaldehyde + NADP+ + H2O (R06572, EC 1.14.13.-). Catalysed by ferulate-5-hydroxylase: 104419678, 104422739.
(14) 5-Hydroxyconiferaldehyde <=> Sinapoyl aldehyde. 5-Hydroxyconiferaldehyde + S-Adenosyl-L-methionine <=> Sinapoyl aldehyde + S-Adenosyl-L-homocysteine (R06576, EC 2.1.1.68). Catalysed by caffeic acid 3-O-methyltransferase / acetylserotonin O-methyltransferase / flavone 3'-O-methyltransferase: 104415145, 104415146, 104416154, 104416158, 104416159, 104417513, 104424243, 104424567, 104429247, 104429250, 104430810, 104430849, 104437195, 104437201, 104437219, 104444139, 104445600, 104445601, 104449485, 104449526, 104449528, 104450510, 104452413, 104455705, 104456234, 120286470, 120286481, 120286487, 120286488, 120286492, 120286495, 120286498, 120286501, 120286509, 120290357.
(15) Sinapoyl aldehyde <=> Sinapyl alcohol. Sinapyl alcohol + NADP+ <=> Sinapoyl aldehyde + NADPH + H+ (R03918, EC 1.1.1.195). Catalysed by cinnamyl-alcohol dehydrogenase: 104414609, 104415853, 104444152, 104444153, 104444157, 104444159, 104444160, 104444164, 104444165, 104448860, 104448863, 104448865, 120288205; cinnamyl-alcohol dehydrogenase: 104440649, 104441570, 104441572, 104441573, 104441575, 120291593, 120293398.

[Citrate cycle (TCA cycle, Krebs cycle) (module M00009, complete in this genome)]
(1) Acetyl-CoA + Oxaloacetate <=> Citrate. Citrate + CoA <=> Acetyl-CoA + H2O + Oxaloacetate (R00351, EC 2.3.3.1). Catalysed by citrate synthase: 104441604, 104454687.
(2) Citrate <=> Isocitrate. Citrate <=> cis-Aconitate + H2O (R01325, EC 4.2.1.3). Catalysed by aconitate hydratase: 104419619, 104422803, 104435440. Then: Isocitrate <=> cis-Aconitate + H2O (R01900, EC 4.2.1.3). Catalysed by aconitate hydratase: 104419619, 104422803, 104435440. Alternatively: Citrate <=> Isocitrate (R01324, EC 4.2.1.3). Catalysed by aconitate hydratase: 104419619, 104422803, 104435440.
(3) Isocitrate <=> 2-Oxoglutarate. Isocitrate + NADP+ <=> Oxalosuccinate + NADPH + H+ (R01899, EC 1.1.1.42). Catalysed by isocitrate dehydrogenase: 104422622, 104449757. Then: Oxalosuccinate <=> 2-Oxoglutarate + CO2 (R00268, EC 1.1.1.42). Catalysed by isocitrate dehydrogenase: 104422622, 104449757. Alternatively: Isocitrate + NADP+ <=> 2-Oxoglutarate + CO2 + NADPH + H+ (R00267, EC 1.1.1.42). Catalysed by isocitrate dehydrogenase: 104422622, 104449757. Alternatively: Isocitrate + NAD+ <=> 2-Oxoglutarate + CO2 + NADH + H+ (R00709, EC 1.1.1.41). Catalysed by isocitrate dehydrogenase (NAD+): 104419019, 104419583, 104435523.
(4) 2-Oxoglutarate + Enzyme N6-(lipoyl)lysine => [Dihydrolipoyllysine-residue succinyltransferase] S-succinyldihydrolipoyllysine. 2-Oxoglutarate + Thiamin diphosphate <=> 3-Carboxy-1-hydroxypropyl-ThPP + CO2 (R00621, EC 1.2.4.2). Catalysed by 2-oxoglutarate dehydrogenase E1 component: 104453156, 120296019. Then: 3-Carboxy-1-hydroxypropyl-ThPP + Enzyme N6-(lipoyl)lysine <=> [Dihydrolipoyllysine-residue succinyltransferase] S-succinyldihydrolipoyllysine + Thiamin diphosphate (R03316, EC 1.2.4.2). Catalysed by 2-oxoglutarate dehydrogenase E1 component: 104453156, 120296019. Alternatively: 2-Oxoglutarate + Enzyme N6-(lipoyl)lysine <=> [Dihydrolipoyllysine-residue succinyltransferase] S-succinyldihydrolipoyllysine + CO2 (R01700, EC 1.2.4.2). Catalysed by 2-oxoglutarate dehydrogenase E1 component: 104453156, 120296019.
(5) [Dihydrolipoyllysine-residue succinyltransferase] S-succinyldihydrolipoyllysine => Succinyl-CoA + Enzyme N6-(dihydrolipoyl)lysine. Succinyl-CoA + Enzyme N6-(dihydrolipoyl)lysine <=> CoA + [Dihydrolipoyllysine-residue succinyltransferase] S-succinyldihydrolipoyllysine (R02570, EC 2.3.1.61). Catalysed by 2-oxoglutarate dehydrogenase E2 component (dihydrolipoamide succinyltransferase): 104441560.
(6) Enzyme N6-(dihydrolipoyl)lysine <=> Enzyme N6-(lipoyl)lysine. Enzyme N6-(dihydrolipoyl)lysine + NAD+ <=> Enzyme N6-(lipoyl)lysine + NADH + H+ (R07618, EC 1.8.1.4). Catalysed by dihydrolipoyl dehydrogenase: 104415266, 104450230.
(7) Succinyl-CoA <=> Succinate. GTP + Succinate + CoA <=> GDP + Orthophosphate + Succinyl-CoA (R00432, EC 6.2.1.4). Catalysed by succinyl-CoA synthetase alpha subunit: 104421598, 104456426; succinyl-CoA synthetase beta subunit: 104456088. Alternatively: ITP + Succinate + CoA <=> IDP + Orthophosphate + Succinyl-CoA (R00727, EC 6.2.1.4). Catalysed by succinyl-CoA synthetase alpha subunit: 104421598, 104456426; succinyl-CoA synthetase beta subunit: 104456088.
(8) Succinate <=> Fumarate. Quinone + Succinate <=> Hydroquinone + Fumarate (R02164, EC 1.3.5.1). Catalysed by succinate dehydrogenase (ubiquinone) flavoprotein subunit: 104419754; succinate dehydrogenase (ubiquinone) iron-sulfur subunit: 104417800; succinate dehydrogenase (ubiquinone) cytochrome b560 subunit: sdh3 (38466599); succinate dehydrogenase (ubiquinone) subunit 4: sdh4 (38466555).
(9) Fumarate <=> (S)-Malate. (S)-Malate <=> Fumarate + H2O (R01082, EC 4.2.1.2). Catalysed by fumarate hydratase, class II: 104416418, 104456729, 120287787.
(10) (S)-Malate <=> Oxaloacetate. (S)-Malate + NAD+ <=> Oxaloacetate + NADH + H+ (R00342, EC 1.1.1.37). Catalysed by malate dehydrogenase: 104414491, 104446356; malate dehydrogenase: 104414059, 104414066, 104414069, 104419791, 104425977, 104448518, 104450079, 108954540.

[Tocopherol/tocotorienol biosynthesis, homogentisate + phytyl/geranylgeranyl-PP => tocopherol/tocotorienol (module M00112, complete in this genome)]
(1) Phytyl diphosphate + Homogentisate <=> 2-Methyl-6-phytylquinol. Phytyl diphosphate + Homogentisate <=> 2-Methyl-6-phytylquinol + Diphosphate + CO2 (R07500, EC 2.5.1.115). Catalysed by homogentisate phytyltransferase / homogentisate geranylgeranyltransferase: 104437423.
(2) 2-Methyl-6-phytylquinol <=> 2,3-Dimethyl-5-phytylquinol. 2-Methyl-6-phytylquinol + S-Adenosyl-L-methionine <=> 2,3-Dimethyl-5-phytylquinol + S-Adenosyl-L-homocysteine (R07501, EC 2.1.1.295). Catalysed by MPBQ/MSBQ methyltransferase: 104427271.
(3) 2,3-Dimethyl-5-phytylquinol <=> gamma-Tocopherol (R07502, EC 5.5.1.24). Catalysed by tocopherol cyclase: 104437768.
(4) gamma-Tocopherol <=> alpha-Tocopherol. S-Adenosyl-L-methionine + gamma-Tocopherol <=> S-Adenosyl-L-homocysteine + alpha-Tocopherol (R07236, EC 2.1.1.95). Catalysed by tocopherol O-methyltransferase: 104424262.
(5) From the product of step 1: 2-Methyl-6-phytylquinol <=> delta-Tocopherol (R07503, EC 5.5.1.24). Catalysed by tocopherol cyclase: 104437768.
(6) delta-Tocopherol <=> beta-Tocopherol. delta-Tocopherol + S-Adenosyl-L-methionine <=> beta-Tocopherol + S-Adenosyl-L-homocysteine (R07504, EC 2.1.1.95). Catalysed by tocopherol O-methyltransferase: 104424262.
(7) From the substrate of step 1: Geranylgeranyl diphosphate + Homogentisate <=> 6-Geranylgeranyl-2-methylbenzene-1,4-diol. Geranylgeranyl diphosphate + Homogentisate <=> Diphosphate + 6-Geranylgeranyl-2-methylbenzene-1,4-diol + CO2 (R10708, EC 2.5.1.116). Catalysed by homogentisate phytyltransferase / homogentisate geranylgeranyltransferase: 104437423.
(8) 6-Geranylgeranyl-2-methylbenzene-1,4-diol <=> 6-Geranylgeranyl-2,3-dimethylbenzene-1,4-diol. S-Adenosyl-L-methionine + 6-Geranylgeranyl-2-methylbenzene-1,4-diol <=> S-Adenosyl-L-homocysteine + 6-Geranylgeranyl-2,3-dimethylbenzene-1,4-diol (R10710, EC 2.1.1.295). Catalysed by MPBQ/MSBQ methyltransferase: 104427271.
(9) 6-Geranylgeranyl-2,3-dimethylbenzene-1,4-diol <=> gamma-Tocotrienol. gamma-Tocotrienol <=> 6-Geranylgeranyl-2,3-dimethylbenzene-1,4-diol (R10624, EC 5.5.1.24). Catalysed by tocopherol cyclase: 104437768.
(10) gamma-Tocotrienol <=> alpha-Tocotrienol. S-Adenosyl-L-methionine + gamma-Tocotrienol <=> S-Adenosyl-L-homocysteine + alpha-Tocotrienol (R10491, EC 2.1.1.95). Catalysed by tocopherol O-methyltransferase: 104424262.
(11) From the product of step 7: 6-Geranylgeranyl-2-methylbenzene-1,4-diol <=> delta-Tocotrienol. delta-Tocotrienol <=> 6-Geranylgeranyl-2-methylbenzene-1,4-diol (R10623, EC 5.5.1.24). Catalysed by tocopherol cyclase: 104437768.
(12) delta-Tocotrienol <=> beta-Tocotrienol. S-Adenosyl-L-methionine + delta-Tocotrienol <=> S-Adenosyl-L-homocysteine + beta-Tocotrienol (R10492, EC 2.1.1.95). Catalysed by tocopherol O-methyltransferase: 104424262.

[Tetrahydrofolate biosynthesis, GTP => THF (module M00126, complete in this genome)]
(1) GTP <=> Formamidopyrimidine nucleoside triphosphate. GTP + H2O <=> Formamidopyrimidine nucleoside triphosphate (R00428, EC 3.5.4.16). Catalysed by GTP cyclohydrolase IA: 104456513.
(2) Formamidopyrimidine nucleoside triphosphate <=> 2,5-Diaminopyrimidine nucleoside triphosphate. Formamidopyrimidine nucleoside triphosphate + H2O <=> 2,5-Diaminopyrimidine nucleoside triphosphate + Formate (R05046, EC 3.5.4.16). Catalysed by GTP cyclohydrolase IA: 104456513.
(3) 2,5-Diaminopyrimidine nucleoside triphosphate <=> 2,5-Diamino-6-(5'-triphosphoryl-3',4'-trihydroxy-2'-oxopentyl)-amino-4-oxopyrimidine (R05048, EC 3.5.4.16). Catalysed by GTP cyclohydrolase IA: 104456513.
(4) 2,5-Diamino-6-(5'-triphosphoryl-3',4'-trihydroxy-2'-oxopentyl)-amino-4-oxopyrimidine <=> 7,8-Dihydroneopterin 3'-triphosphate. 7,8-Dihydroneopterin 3'-triphosphate + H2O <=> 2,5-Diamino-6-(5'-triphosphoryl-3',4'-trihydroxy-2'-oxopentyl)-amino-4-oxopyrimidine (R04639, EC 3.5.4.16). Catalysed by GTP cyclohydrolase IA: 104456513.
(5) 7,8-Dihydroneopterin 3'-triphosphate <=> Dihydroneopterin phosphate. Reaction R04638. No gene is listed for this step.
(6) Dihydroneopterin phosphate <=> 7,8-Dihydroneopterin. Reaction R04621. No gene is listed for this step.
Alternative to steps 5-6: 7,8-Dihydroneopterin 3'-triphosphate <=> 7,8-Dihydroneopterin. 7,8-Dihydroneopterin 3'-triphosphate + 3 H2O <=> 7,8-Dihydroneopterin + 3 Orthophosphate (R04620, EC 3.1.3.1). Catalysed by alkaline phosphatase D: 104450368.
(7) 7,8-Dihydroneopterin <=> 6-(Hydroxymethyl)-7,8-dihydropterin. 7,8-Dihydroneopterin <=> Glycolaldehyde + 6-(Hydroxymethyl)-7,8-dihydropterin (R03504, EC 4.1.2.25). Catalysed by 7,8-dihydroneopterin aldolase/epimerase/oxygenase: 104452735.
(8) 6-(Hydroxymethyl)-7,8-dihydropterin <=> 6-Hydroxymethyl-7,8-dihydropterin diphosphate. ATP + 6-(Hydroxymethyl)-7,8-dihydropterin <=> AMP + 6-Hydroxymethyl-7,8-dihydropterin diphosphate (R03503, EC 2.7.6.3). Catalysed by 2-amino-4-hydroxy-6-hydroxymethyldihydropteridine diphosphokinase / dihydropteroate synthase: 104449881.
(9) From the product of step 7: 6-(Hydroxymethyl)-7,8-dihydropterin <=> Dihydropteroate. 6-(Hydroxymethyl)-7,8-dihydropterin + 4-Aminobenzoate <=> Dihydropteroate + H2O (R03066, EC 2.5.1.15). Catalysed by 2-amino-4-hydroxy-6-hydroxymethyldihydropteridine diphosphokinase / dihydropteroate synthase: 104449881.
(10) From the product of step 8: 6-Hydroxymethyl-7,8-dihydropterin diphosphate <=> Dihydropteroate. 6-Hydroxymethyl-7,8-dihydropterin diphosphate + 4-Aminobenzoate <=> Diphosphate + Dihydropteroate (R03067, EC 2.5.1.15). Catalysed by 2-amino-4-hydroxy-6-hydroxymethyldihydropteridine diphosphokinase / dihydropteroate synthase: 104449881.
(11) Dihydropteroate <=> Dihydrofolate. ATP + Dihydropteroate + L-Glutamate <=> ADP + Orthophosphate + Dihydrofolate (R02237, EC 6.3.2.12, 6.3.2.17). Catalysed by folylpolyglutamate synthase: 104422545, 104444539; dihydrofolate synthase: 104424477.
(12) Dihydrofolate <=> Tetrahydrofolate. Tetrahydrofolate + NAD+ <=> Dihydrofolate + NADH + H+ (R00936, EC 1.5.1.3). Catalysed by dihydrofolate reductase / thymidylate synthase: 104453306. Alternatively: Tetrahydrofolate + NADP+ <=> Dihydrofolate + NADPH + H+ (R00939, EC 1.5.1.3). Catalysed by dihydrofolate reductase / thymidylate synthase: 104453306.

[Pentose phosphate pathway (Pentose phosphate cycle) (module M00004, complete in this genome)]
(1) beta-D-Glucose 6-phosphate <=> D-Glucono-1,5-lactone 6-phosphate. beta-D-Glucose 6-phosphate + NADP+ <=> D-Glucono-1,5-lactone 6-phosphate + NADPH + H+ (R02736, EC 1.1.1.363, 1.1.1.49). Catalysed by glucose-6-phosphate 1-dehydrogenase: 104415659, 104419171, 104424650, 104456597, 104456888. Alternatively: beta-D-Glucose 6-phosphate + NAD+ <=> D-Glucono-1,5-lactone 6-phosphate + NADH + H+ (R10907, EC 1.1.1.363). Catalysed by glucose-6-phosphate 1-dehydrogenase: 104415659, 104419171, 104424650, 104456597, 104456888.
(2) D-Glucono-1,5-lactone 6-phosphate <=> 6-Phospho-D-gluconate. D-Glucono-1,5-lactone 6-phosphate + H2O <=> 6-Phospho-D-gluconate (R02035, EC 3.1.1.31). Catalysed by 6-phosphogluconolactonase: 104424233, 104424538, 104433369, 104437462, 104453882.
(3) 6-Phospho-D-gluconate <=> D-Ribulose 5-phosphate. 6-Phospho-D-gluconate + NADP+ <=> D-Ribulose 5-phosphate + CO2 + NADPH + H+ (R01528, EC 1.1.1.44). Catalysed by 6-phosphogluconate dehydrogenase: 104419470, 104443108. Alternatively: 6-Phospho-D-gluconate + NAD+ <=> D-Ribulose 5-phosphate + CO2 + NADH + H+ (R10221, EC 1.1.1.343). Catalysed by 6-phosphogluconate dehydrogenase: 104419470, 104443108.
(4) D-Ribulose 5-phosphate <=> D-Xylulose 5-phosphate. Reaction R01529 (104419149, 104420003, 104425987), as in step 13 of module M00165.
(5) From the product of step 3: D-Ribulose 5-phosphate <=> D-Ribose 5-phosphate. Reaction R01056 (104432508, 104441239, 104453734), as in step 12 of module M00165.
(6) D-Ribose 5-phosphate + D-Xylulose 5-phosphate <=> Sedoheptulose 7-phosphate + D-Glyceraldehyde 3-phosphate. Reaction R01641 (104421781, 104442251, 104442252), as in step 11 of module M00165.
(7) Sedoheptulose 7-phosphate + D-Glyceraldehyde 3-phosphate <=> D-Erythrose 4-phosphate + D-Fructose 6-phosphate. Reaction R08575 (104441884, 104453564), as in step 9 of module M00165.
(8) D-Erythrose 4-phosphate + D-Xylulose 5-phosphate <=> D-Fructose 6-phosphate + D-Glyceraldehyde 3-phosphate. Reaction R01067 (104421781, 104442251, 104442252), as in step 7 of module M00165.
(9) D-Fructose 6-phosphate <=> alpha-D-Glucose 6-phosphate. alpha-D-Glucose 6-phosphate <=> D-Fructose 6-phosphate (R13199, EC 5.3.1.9). Catalysed by glucose-6-phosphate isomerase: 104448748, 104449168.
(10) alpha-D-Glucose 6-phosphate <=> beta-D-Glucose 6-phosphate (R02739, EC 5.1.3.15, 5.3.1.9). Catalysed by glucose-6-phosphate 1-epimerase: 104414694, 104419218, 104435942, 104443386, 104450660; glucose-6-phosphate isomerase: 104448748, 104449168.

[Glycolysis (Embden-Meyerhof pathway), glucose => pyruvate (module M00001, complete in this genome)]
(1) alpha-D-Glucose <=> alpha-D-Glucose 6-phosphate. ATP + alpha-D-Glucose <=> ADP + alpha-D-Glucose 6-phosphate (R01786, EC 2.7.1.1). Catalysed by hexokinase: 104421490, 104433860, 104436225, 104436555, 104438216, 104439047, 104448837.
(2) alpha-D-Glucose 6-phosphate <=> D-Fructose 6-phosphate. Reaction R13199 (104448748, 104449168), as in step 9 of module M00004.
(3) D-Fructose 6-phosphate <=> D-Fructose 1,6-bisphosphate. ATP + D-Fructose 6-phosphate <=> ADP + D-Fructose 1,6-bisphosphate (R00756, EC 2.7.1.11). Catalysed by 6-phosphofructokinase 1: 104418330, 104436270, 104436541, 104437807, 104440310, 104441179, 104449962.
(4) D-Fructose 1,6-bisphosphate <=> Glycerone phosphate + D-Glyceraldehyde 3-phosphate. Reaction R01068 (104418880, 104425668, 104433167, 104434011, 104438376, 104449094, 104453379, 104456250, 120286975, 120286981, 120286985, 120286990, 120294513), as in step 5 of module M00165.
(5) Glycerone phosphate <=> D-Glyceraldehyde 3-phosphate. Reaction R01015 (104418911, 104420884, 104422491), as in step 4 of module M00165.
(6) D-Glyceraldehyde 3-phosphate <=> 3-Phospho-D-glyceroyl phosphate. Reaction R01061 (104415712, 104417117, 104422675, 104423920, 104451034, 120287593), as in step 3 of module M00165. Alternatively: Reaction R01063 (104419073, 104448945), as in step 3 of module M00165.
(7) 3-Phospho-D-glyceroyl phosphate <=> 3-Phospho-D-glycerate. Reaction R01512 (104439613, 104448686, 104451033), as in step 2 of module M00165.
(8) 3-Phospho-D-glycerate <=> 2-Phospho-D-glycerate. 2-Phospho-D-glycerate <=> 3-Phospho-D-glycerate (R01518, EC 5.4.2.11, 5.4.2.12). Catalysed by 2,3-bisphosphoglycerate-dependent phosphoglycerate mutase: 104448078, 104449387; 2,3-bisphosphoglycerate-independent phosphoglycerate mutase: 104425144, 104433381; 2,3-bisphosphoglycerate-dependent phosphoglycerate mutase: 104418589, 104418591, 104418592, 104418593, 104418594, 104418595, 104418596, 104420444, 108955307, 120285952, 120288460.
(9) 2-Phospho-D-glycerate <=> Phosphoenolpyruvate. 2-Phospho-D-glycerate <=> Phosphoenolpyruvate + H2O (R00658, EC 4.2.1.11). Catalysed by enolase 1/2/3: 104421210, 104422419, 104438537, 104438557.
(10) Phosphoenolpyruvate <=> Pyruvate. ATP + Pyruvate <=> ADP + Phosphoenolpyruvate (R00200, EC 2.7.1.40). Catalysed by pyruvate kinase: 104419799, 104421186, 104422268, 104425368, 104425669, 104441998, 104447905, 104454120, 104456339.

[Lycopene biosynthesis, geranylgeranyl-PP => lycopene (module M00097, complete in this genome)]
(1) Geranylgeranyl diphosphate <=> Prephytoene diphosphate. 2 Geranylgeranyl diphosphate <=> Diphosphate + Prephytoene diphosphate (R02065, EC 2.5.1.32). Catalysed by 15-cis-phytoene synthase: 104435673, 104442309, 104449767, 104449768.
(2) Prephytoene diphosphate <=> 15-cis-Phytoene. Prephytoene diphosphate <=> Diphosphate + 15-cis-Phytoene (R04218, EC 2.5.1.32). Catalysed by 15-cis-phytoene synthase: 104435673, 104442309, 104449767, 104449768.
(3) 15-cis-Phytoene <=> 15,9'-dicis-Phytofluene. 15-cis-Phytoene + Plastoquinone <=> 15,9'-dicis-Phytofluene + Plastoquinol (R09653, EC 1.3.5.5). Catalysed by 15-cis-phytoene desaturase: 104414241.
(4) 15,9'-dicis-Phytofluene <=> 9,15,9'-tricis-zeta-Carotene. 15,9'-dicis-Phytofluene + Plastoquinone <=> 9,15,9'-tricis-zeta-Carotene + Plastoquinol (R09654, EC 1.3.5.5). Catalysed by 15-cis-phytoene desaturase: 104414241.
(5) 9,15,9'-tricis-zeta-Carotene <=> 9,9'-dicis-zeta-Carotene (R09655, EC 5.2.1.12). Catalysed by zeta-carotene isomerase: 104438291.
(6) 9,9'-dicis-zeta-Carotene <=> 7,9,9'-tricis-Neurosporene. 9,9'-dicis-zeta-Carotene + Quinone <=> 7,9,9'-tricis-Neurosporene + Hydroquinone (R09656, EC 1.3.5.6). Catalysed by zeta-carotene desaturase: 104430315.
(7) 7,9,9'-tricis-Neurosporene <=> 7,9,7',9'-tetracis-Lycopene. 7,9,9'-tricis-Neurosporene + Quinone <=> 7,9,7',9'-tetracis-Lycopene + Hydroquinone (R09658, EC 1.3.5.6). Catalysed by zeta-carotene desaturase: 104430315.
(8) 7,9,7',9'-tetracis-Lycopene <=> Lycopene (R07512, EC 5.2.1.13). Catalysed by prolycopene isomerase: 104446658.
(9) From the product of step 2: 15-cis-Phytoene <=> all-trans-Phytofluene. Reaction R09692. No gene is listed for this step.
(10) all-trans-Phytofluene <=> all-trans-zeta-Carotene. all-trans-Phytofluene + Acceptor <=> all-trans-zeta-Carotene + Reduced acceptor (R04787, EC 1.3.5.5). Catalysed by 15-cis-phytoene desaturase: 104414241.
(11) all-trans-zeta-Carotene <=> all-trans-Neurosporene. all-trans-zeta-Carotene + Reduced acceptor + Oxygen <=> all-trans-Neurosporene + 2 H2O + Acceptor (R04798, EC 1.3.5.6). Catalysed by zeta-carotene desaturase: 104430315.
(12) all-trans-Neurosporene <=> Lycopene. all-trans-Neurosporene + Reduced acceptor + Oxygen <=> Lycopene + Acceptor + 2 H2O (R04800, EC 1.3.5.6). Catalysed by zeta-carotene desaturase: 104430315.

[Photorespiration (module M00532, complete in this genome)]
(1) D-Ribulose 1,5-bisphosphate <=> 2-Phosphoglycolate + 3-Phospho-D-glycerate. D-Ribulose 1,5-bisphosphate + Oxygen <=> 3-Phospho-D-glycerate + 2-Phosphoglycolate (R03140, EC 4.1.1.39). Catalysed by ribulose-bisphosphate carboxylase large chain: 120293752, 120295293, rbcL; ribulose-bisphosphate carboxylase small chain: 104422107, 104425787, 104433278, 104435953, 120293853.
(2) 2-Phosphoglycolate <=> Glycolate. 2-Phosphoglycolate + H2O <=> Glycolate + Orthophosphate (R01334, EC 3.1.3.18). Catalysed by phosphoglycolate phosphatase: 104426948, 104445570, 104447513, 104447514.
(3) Glycolate + Oxygen <=> Glyoxylate + Hydrogen peroxide (R00475, EC 1.1.3.15). Catalysed by (S)-2-hydroxy-acid oxidase: 104440783, 104444843, 104448640, 104449405, 104449406.
(4) Hydrogen peroxide => Oxygen. 2 Hydrogen peroxide <=> Oxygen + 2 H2O (R00009, EC 1.11.1.6). Catalysed by catalase: 104431515, 104448928, 104448931, 104450319.
(5) From the product of step 3: Glyoxylate + L-Glutamate <=> 2-Oxoglutarate + Glycine. Glycine + 2-Oxoglutarate <=> Glyoxylate + L-Glutamate (R00372, EC 2.6.1.44). Catalysed by alanine-glyoxylate transaminase / (R)-3-amino-2-methylpropionate-pyruvate transaminase: 104415816, 104425091; alanine-glyoxylate transaminase / serine-glyoxylate transaminase / serine-pyruvate transaminase: 104433868.
Alternative to step 5: Glyoxylate <=> Glycine. L-Alanine + Glyoxylate <=> Pyruvate + Glycine (R00369, EC 2.6.1.44). Catalysed by alanine-glyoxylate transaminase / (R)-3-amino-2-methylpropionate-pyruvate transaminase: 104415816, 104425091; alanine-glyoxylate transaminase / serine-glyoxylate transaminase / serine-pyruvate transaminase: 104433868.
(6) Glycine <=> L-Serine. 5,10-Methylenetetrahydrofolate + Glycine + H2O <=> Tetrahydrofolate + L-Serine (R00945, EC 2.1.2.1). Catalysed by glycine hydroxymethyltransferase: 104414282, 104418352, 104419975, 104430164, 104446031, 104450457, 120288030.
(7) L-Serine + Glyoxylate <=> Hydroxypyruvate + Glycine (R00588, EC 2.6.1.45). Catalysed by alanine-glyoxylate transaminase / serine-glyoxylate transaminase / serine-pyruvate transaminase: 104433868.
